One subsystem of Dermacoccus_nishinomiyaensis (opencobra/cobratoolbox), a genome-scale metabolic model of Dermacoccus nishinomiyaensis: 151 reactions and 78 genes.

1. 1,2 diacylglycerol transport (extracellular to cytoplasm, n-C18:0)
   1,2-Diacyl-sn-glycerol (dioctadecanoyl, n-C18:0) [extracellular space] => 1,2-Diacyl-sn-glycerol (dioctadecanoyl, n-C18:0) [cytosol]

2. meso-2,6-Diaminoheptanedioate transport via proton symport, reversible
   H+ [extracellular space] + meso-2,6-Diaminoheptanedioate [extracellular space] <=> H+ [cytosol] + meso-2,6-Diaminoheptanedioate [cytosol]

3. 2-Demethylmenaquinone 8 uptake via ABC transporter
   H2O [cytosol] + 2-Demethylmenaquinone 8 [extracellular space] + ATP [cytosol] => H+ [cytosol] + 2-Demethylmenaquinone 8 [cytosol] + ADP [cytosol] + phosphate [cytosol]

4. 2-Oxobutanoate transport via proton symport, reversible
   H+ [extracellular space] + 2-Oxobutanoate [extracellular space] <=> H+ [cytosol] + 2-Oxobutanoate [cytosol]

5. L-Dopa transport in via proton symport
   H+ [extracellular space] + L-dopa [extracellular space] => H+ [cytosol] + L-dopa [cytosol]

6. 3-Methyl-2-oxopentanoate transport via proton symport reversible
   H+ [extracellular space] + 3-methyl-2-oxopentanoate [extracellular space] <=> H+ [cytosol] + 3-methyl-2-oxopentanoate [cytosol]

7. 4-aminobenzoic acid transport via proton symport
   H+ [extracellular space] + 4-Aminobenzoate [extracellular space] => H+ [cytosol] + 4-Aminobenzoate [cytosol]

8. 4-Hydroxybenzoate transport via proton symport
   H+ [extracellular space] + 4-hydroxybenzoate [extracellular space] <=> H+ [cytosol] + 4-hydroxybenzoate [cytosol]

9. L-Dopa transport in via proton symport
   H+ [extracellular space] + 5-hydroxy-L-tryptophan [extracellular space] => H+ [cytosol] + 5-hydroxy-L-tryptophan [cytosol]

10. acetaldehyde reversible transport
   acetaldehyde [extracellular space] <=> acetaldehyde [cytosol]

11. acetate transporter
   acetate [extracellular space] <=> acetate [cytosol]

12. adenine transport in via proton symport, reversible
   H+ [extracellular space] + Adenine [extracellular space] <=> H+ [cytosol] + Adenine [cytosol]

13. L-alanyl-L-aspartate transport via ABC system
   H2O [cytosol] + ATP [cytosol] + L-alanyl-L-aspartate [extracellular space] => H+ [cytosol] + ADP [cytosol] + phosphate [cytosol] + L-alanyl-L-aspartate [cytosol]
   Genes: g.244937.CDS.1642 or g.244937.CDS.1122 or g.244937.CDS.1488 or g.244937.CDS.1882

14. L-alanyl-L-glutamine transport via ABC system
   H2O [cytosol] + ATP [cytosol] + L-alanyl-L-glutamine [extracellular space] => H+ [cytosol] + ADP [cytosol] + phosphate [cytosol] + L-alanyl-L-glutamine [cytosol]
   Genes: g.244937.CDS.1642 or g.244937.CDS.1122 or g.244937.CDS.1488 or g.244937.CDS.1882

15. L-alanyl-L-glutamate transport via ABC system
   H2O [cytosol] + ATP [cytosol] + L-alanyl-L-glutamate [extracellular space] => H+ [cytosol] + ADP [cytosol] + phosphate [cytosol] + L-alanyl-L-glutamate [cytosol]
   Genes: g.244937.CDS.1642 or g.244937.CDS.1122 or g.244937.CDS.1488 or g.244937.CDS.1882

16. L-alanylglycine transport via ABC system
   H2O [cytosol] + ATP [cytosol] + L-alanylglycine [extracellular space] => H+ [cytosol] + ADP [cytosol] + phosphate [cytosol] + L-alanylglycine [cytosol]
   Genes: g.244937.CDS.1642 or g.244937.CDS.1122 or g.244937.CDS.1488 or g.244937.CDS.1882

17. L-alanyl-L-histidine transport via ABC system
   H2O [cytosol] + ATP [cytosol] + L-alanyl-L-histidine [extracellular space] => H+ [cytosol] + ADP [cytosol] + phosphate [cytosol] + L-alanyl-L-histidine [cytosol]
   Genes: g.244937.CDS.1642 or g.244937.CDS.1122 or g.244937.CDS.1488 or g.244937.CDS.1882

18. L-alanyl-L-leucine transport via ABC system
   H2O [cytosol] + ATP [cytosol] + L-alanyl-L-leucine [extracellular space] => H+ [cytosol] + ADP [cytosol] + phosphate [cytosol] + L-alanyl-L-leucine [cytosol]
   Genes: g.244937.CDS.1642 or g.244937.CDS.1122 or g.244937.CDS.1488 or g.244937.CDS.1882

19. L-alanyl-L-threonine transport via ABC system
   H2O [cytosol] + ATP [cytosol] + L-alanyl-L-threonine [extracellular space] => H+ [cytosol] + ADP [cytosol] + phosphate [cytosol] + L-alanyl-L-threonine [cytosol]
   Genes: g.244937.CDS.1642 or g.244937.CDS.1122 or g.244937.CDS.1488 or g.244937.CDS.1882

20. L-alanine reversible transport via proton symport
   H+ [extracellular space] + L-alanine [extracellular space] <=> H+ [cytosol] + L-alanine [cytosol]

21. Allatoin transport in via proton symport
   H+ [extracellular space] + Allantoin [extracellular space] <=> H+ [cytosol] + Allantoin [cytosol]
   Genes: g.244937.CDS.2301

22. L-asparagine reversible transport via proton symport
   H+ [extracellular space] + L-asparagine [extracellular space] <=> H+ [cytosol] + L-asparagine [cytosol]

23. arsenite transport via diffusion
   arsenite [extracellular space] <=> arsenite [cytosol]
   Genes: g.244937.CDS.1761 or g.244937.CDS.875

24. Arsenate transport via permease
   arsenate [extracellular space] <=> arsenate [cytosol]
   Genes: g.244937.CDS.1761 or g.244937.CDS.875

25. L-aspartate reversible transport via proton symport
   H+ [extracellular space] + L-aspartate(1-) [extracellular space] <=> H+ [cytosol] + L-aspartate(1-) [cytosol]

26. butanesulfonate transport via ABC system
   H2O [cytosol] + ATP [cytosol] + butanesulfonate [extracellular space] => H+ [cytosol] + ADP [cytosol] + phosphate [cytosol] + butanesulfonate [cytosol]
   Genes: g.244937.CDS.1432 and unknown gene and g.244937.CDS.1128

27. Calcium transport via proton antiport, irreversible
   H+ [cytosol] + calcium(2+) [extracellular space] => H+ [extracellular space] + calcium(2+) [cytosol]
   Genes: g.244937.CDS.1517

28. cadmium transport out via ABC system, EC 3.6.3.3, 3.6.3.46
   H2O [cytosol] + ATP [cytosol] + Cadmium [cytosol] => H+ [cytosol] + ADP [cytosol] + phosphate [cytosol] + Cadmium [extracellular space]
   Genes: g.244937.CDS.157 or g.244937.CDS.826 or g.244937.CDS.352 or g.244937.CDS.228

29. cadmium transport out via antiport, reversible
   H+ [extracellular space] + Cadmium [cytosol] + potassium [extracellular space] <=> H+ [cytosol] + Cadmium [extracellular space] + potassium [cytosol]
   Genes: g.244937.CDS.1975 or g.244937.CDS.446

30. potassium proton antiporter
   H+ [extracellular space] + potassium [cytosol] <=> H+ [cytosol] + potassium [extracellular space]
   Genes: g.244937.CDS.959 or g.244937.CDS.1540

31. H+/K+ gastric/non-gastric P-ATPase and ABC ATPase, EC 3.6.3.10, 3.6.3.12
   H2O [cytosol] + ATP [cytosol] + potassium [extracellular space] => H+ [extracellular space] + ADP [cytosol] + phosphate [cytosol] + potassium [cytosol]
   Genes: g.244937.CDS.2730 or g.244937.CDS.2292 or g.244937.CDS.2564

32. Zinc transport out via antiport
   H+ [extracellular space] + potassium [extracellular space] + Zinc [cytosol] <=> H+ [cytosol] + potassium [cytosol] + Zinc [extracellular space]
   Genes: g.244937.CDS.1975 or g.244937.CDS.446

33. zinc transport via ABC system, EC 3.6.3.5
   H2O [cytosol] + ATP [cytosol] + Zinc [extracellular space] => H+ [cytosol] + ADP [cytosol] + phosphate [cytosol] + Zinc [cytosol]
   Genes: g.244937.CDS.1265 and g.244937.CDS.1116 and g.244937.CDS.1362

34. L-cysteinylglycine transport via ABC system
   H2O [cytosol] + ATP [cytosol] + L-cysteinylglycine [extracellular space] => H+ [cytosol] + ADP [cytosol] + phosphate [cytosol] + L-cysteinylglycine [cytosol]
   Genes: g.244937.CDS.1642 or g.244937.CDS.1122 or g.244937.CDS.1488 or g.244937.CDS.1882

35. choline transport via proton symport, reversible
   H+ [extracellular space] + Choline [extracellular space] <=> H+ [cytosol] + Choline [cytosol]
   Genes: g.244937.CDS.1409 or g.244937.CDS.1303

36. CO2 transporter via diffusion
   CO2 [extracellular space] <=> CO2 [cytosol]
   Genes: unknown gene

37. cobalt transport in/out via permease (no H+)
   Co2+ [cytosol] <=> Co2+ [extracellular space]
   Genes: g.244937.CDS.2457 or g.244937.CDS.1739 or g.244937.CDS.712

38. cytosine transport inout via proton symporter
   H+ [extracellular space] + cytosine [extracellular space] <=> H+ [cytosol] + cytosine [cytosol]
   Genes: g.244937.CDS.2301

39. L-cysteine reversible transport via proton symport
   H+ [extracellular space] + L-cysteine [extracellular space] <=> H+ [cytosol] + L-cysteine [cytosol]

40. cytidine transport in via proton symport, reversible
   H+ [extracellular space] + Cytidine [extracellular space] <=> H+ [cytosol] + Cytidine [cytosol]

41. deoxyadenosine transport in via proton symport reversible
   H+ [extracellular space] + 2-deoxyadenosine [extracellular space] <=> H+ [cytosol] + 2-deoxyadenosine [cytosol]

42. D-alanine transport via proton symport
   H+ [extracellular space] + D-alanine [extracellular space] <=> H+ [cytosol] + D-alanine [cytosol]
   Genes: (g.244937.CDS.1388 or g.244937.CDS.2154) or ((g.244937.CDS.1388 or g.244937.CDS.2154) and unknown gene)

43. deoxycytidine transport in via proton symport reversible
   H+ [extracellular space] + Deoxycytidine [extracellular space] <=> H+ [cytosol] + Deoxycytidine [cytosol]

44. Dopamine transport out via proton symport
   H+ [cytosol] + dopaminium(1+) [cytosol] => H+ [extracellular space] + dopaminium(1+) [extracellular space]

45. d_Serine transport via proton symport
   H+ [extracellular space] + D-serine [extracellular space] <=> H+ [cytosol] + D-serine [cytosol]
   Genes: g.244937.CDS.1388 or g.244937.CDS.2154

46. ethanesulfonate transport via ABC system
   H2O [cytosol] + ATP [cytosol] + ethanesulfonate [extracellular space] => H+ [cytosol] + ADP [cytosol] + phosphate [cytosol] + ethanesulfonate [cytosol]
   Genes: g.244937.CDS.1128 and g.244937.CDS.1432 and unknown gene

47. iron (II) transport via ABC system
   H2O [cytosol] + ATP [cytosol] + Fe2+ [extracellular space] => H+ [cytosol] + ADP [cytosol] + phosphate [cytosol] + Fe2+ [cytosol]
   Genes: g.244937.CDS.1553

48. iron (III) transport via ABC system, EC 3.6.3.30
   H2O [cytosol] + ATP [cytosol] + Fe3+ [extracellular space] => H+ [cytosol] + ADP [cytosol] + phosphate [cytosol] + Fe3+ [cytosol]
   Genes: unknown gene

49. iron III transport
   Fe3+ [extracellular space] => Fe3+ [cytosol]
   Genes: g.244937.CDS.1405 and g.244937.CDS.1096

50. Folate transport via proton simport
   H+ [extracellular space] + Folate [extracellular space] <=> H+ [cytosol] + Folate [cytosol]
   Genes: unknown gene

51. formate transport in via proton symport
   H+ [extracellular space] + Formate [extracellular space] <=> H+ [cytosol] + Formate [cytosol]
   Genes: g.244937.CDS.1743

52. D-galactose transport via ABC system, EC 3.6.3.17
   H2O [cytosol] + ATP [cytosol] + D-Galactose [extracellular space] => H+ [cytosol] + ADP [cytosol] + phosphate [cytosol] + D-Galactose [cytosol]

53. Glycoaldehydye reversible transport
   glycolaldehyde [extracellular space] <=> glycolaldehyde [cytosol]

54. D-glucose transport via ABC system, EC 3.6.3.17
   H2O [cytosol] + ATP [cytosol] + D-glucose [extracellular space] => H+ [cytosol] + ADP [cytosol] + phosphate [cytosol] + D-glucose [cytosol]

55. L-glutamine reversible transport via proton symport
   H+ [extracellular space] + L-glutamine [extracellular space] <=> H+ [cytosol] + L-glutamine [cytosol]

56. L-glutamate transport via proton symport, reversible
   H+ [extracellular space] + L-glutamate(1-) [extracellular space] <=> H+ [cytosol] + L-glutamate(1-) [cytosol]

57. Glycyl-L-asparagine transport via ABC system
   H2O [cytosol] + ATP [cytosol] + Glycyl-L-asparagine [extracellular space] => H+ [cytosol] + ADP [cytosol] + phosphate [cytosol] + Glycyl-L-asparagine [cytosol]
   Genes: g.244937.CDS.1642 or g.244937.CDS.1122 or g.244937.CDS.1488 or g.244937.CDS.1882

58. Glycyl-L-aspartate transport via ABC system
   H2O [cytosol] + ATP [cytosol] + Glycyl-L-aspartate [extracellular space] => H+ [cytosol] + ADP [cytosol] + phosphate [cytosol] + Glycyl-L-aspartate [cytosol]
   Genes: g.244937.CDS.1642 or g.244937.CDS.1122 or g.244937.CDS.1488 or g.244937.CDS.1882

59. Glycine betaine transport via ABC system
   H2O [cytosol] + ATP [cytosol] + glycine betaine [extracellular space] => H+ [cytosol] + ADP [cytosol] + phosphate [cytosol] + glycine betaine [cytosol]
   Genes: g.244937.CDS.2658

60. sn-Glycerol 3-phosphate transport via ABC system, EC 3.6.3.20
   H2O [cytosol] + ATP [cytosol] + Glycerol 3-phosphate [extracellular space] => H+ [cytosol] + ADP [cytosol] + phosphate [cytosol] + Glycerol 3-phosphate [cytosol]
   Genes: (g.244937.CDS.1169 or g.244937.CDS.2464) or g.244937.CDS.1618 or g.244937.CDS.1499 or g.244937.CDS.1865

61. Gly-Cys ABC transporter
   H2O [cytosol] + ATP [cytosol] + Gly-Cys [extracellular space] => H+ [cytosol] + ADP [cytosol] + phosphate [cytosol] + Gly-Cys [cytosol]
   Genes: g.244937.CDS.1642 or g.244937.CDS.1122 or g.244937.CDS.1488 or g.244937.CDS.1882

62. glycerol transport via channel
   Glycerol [cytosol] <=> Glycerol [extracellular space]
   Genes: g.244937.CDS.872

63. Glycyl-L-glutamine transport via ABC system
   H2O [cytosol] + ATP [cytosol] + Glycyl-L-glutamine [extracellular space] => H+ [cytosol] + ADP [cytosol] + phosphate [cytosol] + Glycyl-L-glutamine [cytosol]
   Genes: g.244937.CDS.1642 or g.244937.CDS.1122 or g.244937.CDS.1488 or g.244937.CDS.1882

64. Glycyl-L-glutamate transport via ABC system
   H2O [cytosol] + ATP [cytosol] + Glycyl-L-glutamate [extracellular space] => H+ [cytosol] + ADP [cytosol] + phosphate [cytosol] + Glycyl-L-glutamate [cytosol]
   Genes: g.244937.CDS.1642 or g.244937.CDS.1122 or g.244937.CDS.1488 or g.244937.CDS.1882

65. transport of Glycylleucine by the apical PEPT1 amino acid transporters across the brush border cells of the enterocytes of the intestine and renal cells
   H+ [extracellular space] + Glycylleucine [extracellular space] => H+ [cytosol] + Glycylleucine [cytosol]
   Genes: g.244937.CDS.1642 or g.244937.CDS.1122 or g.244937.CDS.1488 or g.244937.CDS.1882

66. Glycyl-L-methionine transport via ABC system
   H2O [cytosol] + ATP [cytosol] + Glycyl-L-methionine [extracellular space] => H+ [cytosol] + ADP [cytosol] + phosphate [cytosol] + Glycyl-L-methionine [cytosol]
   Genes: g.244937.CDS.1642 or g.244937.CDS.1122 or g.244937.CDS.1488 or g.244937.CDS.1882

67. Glycyl-L-phenylalanine transport via ABC system
   H2O [cytosol] + ATP [cytosol] + Glycylphenylalanine [extracellular space] => H+ [cytosol] + ADP [cytosol] + phosphate [cytosol] + Glycylphenylalanine [cytosol]
   Genes: g.244937.CDS.1642 or g.244937.CDS.1122 or g.244937.CDS.1488 or g.244937.CDS.1882

68. Glycyl-L-proline transport via ABC system
   H2O [cytosol] + ATP [cytosol] + Glycylproline [extracellular space] => H+ [cytosol] + ADP [cytosol] + phosphate [cytosol] + Glycylproline [cytosol]
   Genes: g.244937.CDS.1642 or g.244937.CDS.1122 or g.244937.CDS.1488 or g.244937.CDS.1882

69. Glycyl-L-tyrosine transport via ABC system
   H2O [cytosol] + ATP [cytosol] + Glycyl-L-tyrosine [extracellular space] => H+ [cytosol] + ADP [cytosol] + phosphate [cytosol] + Glycyl-L-tyrosine [cytosol]
   Genes: g.244937.CDS.1642 or g.244937.CDS.1122 or g.244937.CDS.1488 or g.244937.CDS.1882

70. glycine reversible transport via proton symport
   H+ [extracellular space] + Glycine [extracellular space] <=> H+ [cytosol] + Glycine [cytosol]
   Genes: g.244937.CDS.2154 or g.244937.CDS.1388

71. glutathione transport
   Reduced glutathione [extracellular space] => Reduced glutathione [cytosol]

72. Guanine transport
   Guanine [extracellular space] <=> Guanine [cytosol]

73. guanine transport in via proton symport
   H+ [extracellular space] + Guanine [extracellular space] => H+ [cytosol] + Guanine [cytosol]

74. H2O transport via diffusion
   H2O [extracellular space] <=> H2O [cytosol]
   Genes: unknown gene

75. h2s transport (diffusion)
   Hydrogen sulfide [extracellular space] <=> Hydrogen sulfide [cytosol]

76. Heme transport via ABC system, EC 3.6.3.41
   H2O [cytosol] + ATP [cytosol] + Protoheme [extracellular space] => H+ [cytosol] + ADP [cytosol] + phosphate [cytosol] + Protoheme [cytosol]

77. hexanesulfonate transport via ABC system
   H2O [cytosol] + ATP [cytosol] + hexanesulfonate [extracellular space] => H+ [cytosol] + ADP [cytosol] + phosphate [cytosol] + hexanesulfonate [cytosol]
   Genes: unknown gene and g.244937.CDS.1432 and g.244937.CDS.1128

78. Mercury (Hg+2) ABC transporter
   H2O [cytosol] + ATP [cytosol] + Hg2+ [cytosol] => H+ [cytosol] + ADP [cytosol] + phosphate [cytosol] + Hg2+ [extracellular space]
   Genes: g.244937.CDS.157 or g.244937.CDS.826 or g.244937.CDS.352 or g.244937.CDS.228

79. Histamine transport out via proton symport
   H+ [cytosol] + histamium [cytosol] => H+ [extracellular space] + histamium [extracellular space]

80. L-histidine transport via ABC system, EC 3.6.3.21
   H2O [cytosol] + ATP [cytosol] + L-histidine [extracellular space] => H+ [cytosol] + ADP [cytosol] + phosphate [cytosol] + L-histidine [cytosol]
   Genes: g.244937.CDS.2280

81. Hypoxanthine transport irreversible
   Hypoxanthine [extracellular space] => Hypoxanthine [cytosol]
   Genes: g.244937.CDS.647

82. L-isoleucine reversible transport via proton symport
   H+ [extracellular space] + L-isoleucine [extracellular space] <=> H+ [cytosol] + L-isoleucine [cytosol]
   Genes: g.244937.CDS.523

83. Indole-3-acetate transport in via proton symport reversible
   H+ [extracellular space] + indole-3-acetate [extracellular space] <=> H+ [cytosol] + indole-3-acetate [cytosol]

84. Inosine transport (diffusion)
   Inosine [extracellular space] <=> Inosine [cytosol]

85. isethionate transport via ABC system
   H2O [cytosol] + ATP [cytosol] + Isethionic acid [extracellular space] => H+ [cytosol] + ADP [cytosol] + phosphate [cytosol] + Isethionic acid [cytosol]
   Genes: g.244937.CDS.1432 and unknown gene and g.244937.CDS.1128

86. L-cysteate transport via ABC system
   H2O [cytosol] + ATP [cytosol] + L-cysteate(1-) [extracellular space] => H+ [cytosol] + ADP [cytosol] + phosphate [cytosol] + L-cysteate(1-) [cytosol]
   Genes: g.244937.CDS.1432 and unknown gene and g.244937.CDS.1128

87. L-leucine reversible transport via proton symport
   H+ [extracellular space] + L-leucine [extracellular space] <=> H+ [cytosol] + L-leucine [cytosol]
   Genes: g.244937.CDS.523

88. L-lactate reversible transport via proton symport
   H+ [extracellular space] + (S)-lactate [extracellular space] <=> H+ [cytosol] + (S)-lactate [cytosol]
   Genes: g.244937.CDS.2428

89. maltohexaose transport via ABC system
   H2O [cytosol] + ATP [cytosol] + Maltohexaose [extracellular space] => H+ [cytosol] + ADP [cytosol] + phosphate [cytosol] + Maltohexaose [cytosol]
   Genes: (g.244937.CDS.2394 or g.244937.CDS.617) or (g.244937.CDS.2022 or g.244937.CDS.713) or g.244937.CDS.824 or g.244937.CDS.2365

90. Maltotriose transport via ABC system, EC 3.6.3
   H2O [cytosol] + ATP [cytosol] + maltotriose [extracellular space] => H+ [cytosol] + ADP [cytosol] + phosphate [cytosol] + maltotriose [cytosol]
   Genes: (g.244937.CDS.2022 or g.244937.CDS.713) and (g.244937.CDS.617 or g.244937.CDS.2394) and g.244937.CDS.2365 and g.244937.CDS.824

91. maltose transport via ABC system, EC 3.6.3.19
   H2O [cytosol] + ATP [cytosol] + Maltose [extracellular space] => H+ [cytosol] + ADP [cytosol] + phosphate [cytosol] + Maltose [cytosol]
   Genes: g.244937.CDS.824 or ((g.244937.CDS.713 or g.244937.CDS.2022) and (g.244937.CDS.617 or g.244937.CDS.2394) and g.244937.CDS.2365)

92. L-methionyl-L-alanine transport via ABC system
   H2O [cytosol] + ATP [cytosol] + L-methionyl-L-alanine [extracellular space] => H+ [cytosol] + ADP [cytosol] + phosphate [cytosol] + L-methionyl-L-alanine [cytosol]
   Genes: g.244937.CDS.1642 or g.244937.CDS.1122 or g.244937.CDS.1488 or g.244937.CDS.1882

93. D-methionine transport via ABC system
   H2O [cytosol] + ATP [cytosol] + D-Methionine [extracellular space] => H+ [cytosol] + ADP [cytosol] + phosphate [cytosol] + D-Methionine [cytosol]
   Genes: g.244937.CDS.2324 and g.244937.CDS.2312 and unknown gene

94. L-methionine S-oxide transport via ABC system
   H2O [cytosol] + ATP [cytosol] + L-Methionine Sulfoxide [extracellular space] => H+ [cytosol] + ADP [cytosol] + phosphate [cytosol] + L-Methionine Sulfoxide [cytosol]
   Genes: unknown gene and g.244937.CDS.2324 and g.244937.CDS.2312

95. L-methionine-S-oxide reductase, reversible
   Reduced thioredoxin + L-Methionine Sulfoxide <=> H2O + Oxidized thioredoxin + L-methionine  (cytosol)
   Genes: g.244937.CDS.2065

96. L-methionine reversible transport via proton symport
   H+ [extracellular space] + L-methionine [extracellular space] <=> H+ [cytosol] + L-methionine [cytosol]

97. L-methionine R-oxide transport via ABC system
   H2O [cytosol] + ATP [cytosol] + L-methionine-R-sulfoxide [extracellular space] => H+ [cytosol] + ADP [cytosol] + phosphate [cytosol] + L-methionine-R-sulfoxide [cytosol]
   Genes: unknown gene and g.244937.CDS.2324 and g.244937.CDS.2312

98. L-methionine transport via ABC system
   H2O [cytosol] + ATP [cytosol] + L-methionine [extracellular space] => H+ [cytosol] + ADP [cytosol] + phosphate [cytosol] + L-methionine [cytosol]
   Genes: unknown gene and g.244937.CDS.2312 and g.244937.CDS.2324

99. Menaquinone secretion/ uptake (menaquinone 8)
   Menaquinone 8 [cytosol] <=> Menaquinone 8 [extracellular space]

100. manganese transport in via proton symport
   H+ [extracellular space] + Mn2+ [extracellular space] => H+ [cytosol] + Mn2+ [cytosol]
   Genes: unknown gene

101. MOPS transport via ABC system
   H2O [cytosol] + ATP [cytosol] + 3-(n-Morpholino)Propanesulfonic Acid [extracellular space] => H+ [cytosol] + ADP [cytosol] + phosphate [cytosol] + 3-(n-Morpholino)Propanesulfonic Acid [cytosol]
   Genes: g.244937.CDS.1128 and g.244937.CDS.1432 and unknown gene

102. methanesulfonate transport via ABC system (periplasm)
   H2O [cytosol] + ATP [cytosol] + methanesulfonate [extracellular space] => H+ [cytosol] + ADP [cytosol] + phosphate [cytosol] + methanesulfonate [cytosol]
   Genes: unknown gene and g.244937.CDS.1432 and g.244937.CDS.1128

103. Nicotinic acid transport by proton symport reversible
   H+ [cytosol] + Nicotinate [cytosol] <=> H+ [extracellular space] + Nicotinate [extracellular space]

104. sodium proton antiporter (H:NA is 1:1)
   H+ [extracellular space] + Sodium [cytosol] <=> H+ [cytosol] + Sodium [extracellular space]
   Genes: g.244937.CDS.2139 or (g.244937.CDS.234 or g.244937.CDS.2761) or (unknown gene and (g.244937.CDS.234 or g.244937.CDS.2761))

105. NH4tb
   Ammonium [extracellular space] <=> Ammonium [cytosol]
   Genes: g.244937.CDS.1119

106. nickel transport via ABC system, EC 3.6.3.24
   H2O [cytosol] + ATP [cytosol] + nickel [extracellular space] => H+ [cytosol] + ADP [cytosol] + phosphate [cytosol] + nickel [cytosol]
   Genes: g.244937.CDS.1447

107. nitrite transport in via proton symport, reversible
   H+ [extracellular space] + Nitrite [extracellular space] <=> H+ [cytosol] + Nitrite [cytosol]
   Genes: g.244937.CDS.842

108. nitrate transport in via proton symport
   H+ [extracellular space] + Nitrate [extracellular space] => H+ [cytosol] + Nitrate [cytosol]
   Genes: g.244937.CDS.842

109. o2 transport (diffusion)
   O2 [extracellular space] <=> O2 [cytosol]
   Genes: unknown gene

110. fatty acid transport via diffusion
   octadecenoate (n-C18:1) [extracellular space] <=> octadecenoate (n-C18:1) [cytosol]

111. orntithine reversible transport in via proton symport
   H+ [extracellular space] + Ornithine [extracellular space] <=> H+ [cytosol] + Ornithine [cytosol]

112. Lead (Pb+2) ABC transporter
   H2O [cytosol] + ATP [cytosol] + Lead [cytosol] => H+ [cytosol] + ADP [cytosol] + phosphate [cytosol] + Lead [extracellular space]
   Genes: g.244937.CDS.157 or g.244937.CDS.826 or g.244937.CDS.352 or g.244937.CDS.228

113. L-phenylalanine reversible transport via proton symport
   H+ [extracellular space] + L-phenylalanine [extracellular space] <=> H+ [cytosol] + L-phenylalanine [cytosol]
   Genes: (g.244937.CDS.2618 or g.244937.CDS.2189) and unknown gene

114. phosphate transport via ABC system, EC 3.6.3.27
   H2O [cytosol] + ATP [cytosol] + phosphate [extracellular space] => H+ [cytosol] + ADP [cytosol] + 2 phosphate [cytosol]
   Genes: g.244937.CDS.2606 and g.244937.CDS.2815 and g.244937.CDS.2524 and g.244937.CDS.2725

115. PIt6b
   H+ [extracellular space] + phosphate [extracellular space] <=> H+ [cytosol] + phosphate [cytosol]
   Genes: g.244937.CDS.1475

116. Diphosphate export via proton symport
   H+ [cytosol] + Diphosphate [cytosol] => H+ [extracellular space] + Diphosphate [extracellular space]
   Genes: g.244937.CDS.1475

117. transport of proline via PAT4
   L-proline [extracellular space] <=> L-proline [cytosol]
   Genes: g.244937.CDS.2801 or g.244937.CDS.694 or g.244937.CDS.2822 or g.244937.CDS.139

118. L-proline transport via ABC system
   H2O [cytosol] + ATP [cytosol] + L-proline [extracellular space] => H+ [cytosol] + ADP [cytosol] + phosphate [cytosol] + L-proline [cytosol]
   Genes: g.244937.CDS.2658

119. L proline transport in via proton symport
   H+ [extracellular space] + L-proline [extracellular space] => H+ [cytosol] + L-proline [cytosol]
   Genes: g.244937.CDS.2801 or g.244937.CDS.694 or g.244937.CDS.139 or g.244937.CDS.2822

120. Pyridoxamine transport via ECF transporter
   H2O [cytosol] + ATP [cytosol] + Pyridoxamine [extracellular space] => H+ [cytosol] + ADP [cytosol] + phosphate [cytosol] + Pyridoxamine [cytosol]

121. Pyridoxine transport via ECF transporter
   H2O [cytosol] + ATP [cytosol] + Pyridoxine [extracellular space] => H+ [cytosol] + ADP [cytosol] + phosphate [cytosol] + Pyridoxine [cytosol]

122. Pyridoxal transport via ECF transporter
   H2O [cytosol] + ATP [cytosol] + Pyridoxal [extracellular space] => H+ [cytosol] + ADP [cytosol] + phosphate [cytosol] + Pyridoxal [cytosol]

123. Ubiquinone-8 uptake via ABC transporter
   H2O [cytosol] + ATP [cytosol] + Ubiquinone-8 [extracellular space] => H+ [cytosol] + ADP [cytosol] + phosphate [cytosol] + Ubiquinone-8 [cytosol]

124. L-serine reversible transport via proton symport
   H+ [extracellular space] + L-serine [extracellular space] <=> H+ [cytosol] + L-serine [cytosol]
   Genes: g.244937.CDS.1388 or g.244937.CDS.2154

125. Siroheme transport via ABC system
   H2O [cytosol] + ATP [cytosol] + Siroheme [extracellular space] => H+ [cytosol] + ADP [cytosol] + phosphate [cytosol] + Siroheme [cytosol]

126. sulfate transport in via proton symport
   H+ [extracellular space] + sulfate [extracellular space] <=> H+ [cytosol] + sulfate [cytosol]

127. spermidine transport via ABC system, EC 3.6.3.31
   H2O [cytosol] + ATP [cytosol] + Spermidine [extracellular space] => H+ [cytosol] + ADP [cytosol] + phosphate [cytosol] + Spermidine [cytosol]
   Genes: unknown gene

128. Dopamine transport out via proton symport
   H+ [cytosol] + serotonin(1+) [cytosol] => H+ [extracellular space] + serotonin(1+) [extracellular space]

129. succinate transport via proton symport
   H+ [extracellular space] + Succinate [extracellular space] <=> H+ [cytosol] + Succinate [cytosol]

130. sulfoacetate transport via ABC system
   H2O [cytosol] + ATP [cytosol] + sulfoacetate [extracellular space] => H+ [cytosol] + ADP [cytosol] + phosphate [cytosol] + sulfoacetate [cytosol]
   Genes: unknown gene and g.244937.CDS.1432 and g.244937.CDS.1128

131. taurine transport via ABC system, EC 3.6.3.36
   H2O [cytosol] + ATP [cytosol] + Taurine [extracellular space] => H+ [cytosol] + ADP [cytosol] + phosphate [cytosol] + Taurine [cytosol]
   Genes: g.244937.CDS.1432 and unknown gene and g.244937.CDS.1128

132. thymidine transport in via proton symport reversible
   H+ [extracellular space] + Thymidine [extracellular space] <=> H+ [cytosol] + Thymidine [cytosol]

133. thiamine transport via ABC system
   H2O [cytosol] + ATP [cytosol] + Thiamin [extracellular space] => H+ [cytosol] + ADP [cytosol] + phosphate [cytosol] + Thiamin [cytosol]
   Genes: g.244937.CDS.197 and g.244937.CDS.895 and g.244937.CDS.485

134. Thiamine transport in via proton  antiport
   H+ [cytosol] + Thiamin [extracellular space] <=> H+ [extracellular space] + Thiamin [cytosol]
   Genes: g.244937.CDS.2301

135. L-threonine reversible transport via proton symport
   H+ [extracellular space] + L-threonine [extracellular space] <=> H+ [cytosol] + L-threonine [cytosol]

136. L-tryptophan reversible transport via proton symport
   H+ [extracellular space] + L-tryptophan [extracellular space] <=> H+ [cytosol] + L-tryptophan [cytosol]
   Genes: g.244937.CDS.2189 or g.244937.CDS.2618

137. Tryptamine transport out via proton symport
   H+ [cytosol] + tryptaminium [cytosol] => H+ [extracellular space] + tryptaminium [extracellular space]

138. Tyramine transport in via proton symport reversible
   H+ [extracellular space] + tyraminium [extracellular space] <=> H+ [cytosol] + tyraminium [cytosol]

139. L-tyrosine reversible transport via proton symport
   H+ [extracellular space] + L-tyrosine [extracellular space] <=> H+ [cytosol] + L-tyrosine [cytosol]
   Genes: g.244937.CDS.2189 or g.244937.CDS.2618

140. uracil transport in via proton symport
   H+ [extracellular space] + uracil [extracellular space] => H+ [cytosol] + uracil [cytosol]
   Genes: g.244937.CDS.2301 or g.244937.CDS.1883

141. uridine transport in via proton symport reversible
   H+ [extracellular space] + Uridine [extracellular space] <=> H+ [cytosol] + Uridine [cytosol]

142. L-valine reversible transport via proton symport
   H+ [extracellular space] + L-valine [extracellular space] <=> H+ [cytosol] + L-valine [cytosol]
   Genes: g.244937.CDS.523

143. Major Facilitator(MFS) TCDB:2.A.1.14.6
   Chloride [extracellular space] <=> Chloride [cytosol]
   Genes: unknown gene

144. Copper transport via ABC system, EC 3.6.3.4
   H2O [cytosol] + ATP [cytosol] + Cu2+ [extracellular space] => H+ [cytosol] + ADP [cytosol] + phosphate [cytosol] + Cu2+ [cytosol]
   Genes: g.244937.CDS.157 or g.244937.CDS.228 or g.244937.CDS.352 or g.244937.CDS.826

145. Copper export via ATPase, EC 3.6.3, 3.6.3.4
   H2O [cytosol] + ATP [cytosol] + Cu2+ [cytosol] => H+ [cytosol] + ADP [cytosol] + phosphate [cytosol] + Cu2+ [extracellular space]
   Genes: g.244937.CDS.157 or g.244937.CDS.826 or g.244937.CDS.352 or g.244937.CDS.228

146. L-lysine reversible transport via proton symport
   H+ [extracellular space] + L-lysinium(1+) [extracellular space] <=> H+ [cytosol] + L-lysinium(1+) [cytosol]
   Genes: g.244937.CDS.24

147. L-lysine transport out via proton antiport (cytoplasm to extracellular)
   H+ [extracellular space] + L-lysinium(1+) [cytosol] => H+ [cytosol] + L-lysinium(1+) [extracellular space]
   Genes: g.244937.CDS.2803

148. magnesium transport via ABC system, EC 3.6.3.2
   H2O [cytosol] + ATP [cytosol] + magnesium [extracellular space] => H+ [cytosol] + ADP [cytosol] + phosphate [cytosol] + magnesium [cytosol]
   Genes: unknown gene

149. magnesium transport in/out via permease (no H+)
   magnesium [cytosol] <=> magnesium [extracellular space]
   Genes: g.244937.CDS.712 or g.244937.CDS.1739 or g.244937.CDS.2457

150. propionate transporter, irreversible
   propionate [cytosol] => propionate [extracellular space]

151. propionate transport in via proton symport irreversible
   H+ [extracellular space] + propionate [extracellular space] => H+ [cytosol] + propionate [cytosol]

Genes: g.244937.CDS.1642, g.244937.CDS.1122, g.244937.CDS.1488, g.244937.CDS.1882, g.244937.CDS.2301, g.244937.CDS.1761, g.244937.CDS.875, g.244937.CDS.1432, g.244937.CDS.1128, g.244937.CDS.1517, g.244937.CDS.157, g.244937.CDS.826, g.244937.CDS.352, g.244937.CDS.228, g.244937.CDS.1975, g.244937.CDS.446, g.244937.CDS.1409, g.244937.CDS.1303, g.244937.CDS.2457, g.244937.CDS.1739, g.244937.CDS.712, g.244937.CDS.1388, g.244937.CDS.2154, g.244937.CDS.1553, g.244937.CDS.1405, g.244937.CDS.1096, g.244937.CDS.1743, g.244937.CDS.2658, g.244937.CDS.1169, g.244937.CDS.2464, g.244937.CDS.1618, g.244937.CDS.1499, g.244937.CDS.1865, g.244937.CDS.872, g.244937.CDS.2280, g.244937.CDS.2730, g.244937.CDS.2292, g.244937.CDS.2564, g.244937.CDS.647, g.244937.CDS.523, g.244937.CDS.959, g.244937.CDS.1540, g.244937.CDS.24, g.244937.CDS.2803, g.244937.CDS.2428, g.244937.CDS.2394, g.244937.CDS.617, g.244937.CDS.2022, g.244937.CDS.713, g.244937.CDS.824, g.244937.CDS.2365, g.244937.CDS.2324, g.244937.CDS.2312, g.244937.CDS.2065, g.244937.CDS.2139, g.244937.CDS.234, g.244937.CDS.2761, g.244937.CDS.1119, g.244937.CDS.1447, g.244937.CDS.842, g.244937.CDS.2618, g.244937.CDS.2189, g.244937.CDS.2606, g.244937.CDS.2815, g.244937.CDS.2524, g.244937.CDS.2725, g.244937.CDS.1475, g.244937.CDS.2801, g.244937.CDS.694, g.244937.CDS.2822, g.244937.CDS.139, g.244937.CDS.197, g.244937.CDS.895, g.244937.CDS.485, g.244937.CDS.1883, g.244937.CDS.1265, g.244937.CDS.1116, g.244937.CDS.1362

Subsystem: Transport, extracellular